Organism: Mus musculus
Category: Metabolic
Propagated by homology from PW023547

Reactions among these elements:
1. Dihydroxyacetone phosphate + NADH => Glycerol 3-phosphate + NAD; catalyst: Glycerol-3-phosphate dehydrogenase [NAD(+)], cytoplasmic (Gpd1)
2. Gondoyl-CoA + Glycerol 3-phosphate => Coenzyme A + LysoPA(20:1(11Z)/0:0); catalyst: Glycerol-3-phosphate acyltransferase (Gpam)
3. LysoPA(20:1(11Z)/0:0) + Tetracosanoyl-CoA   => Coenzyme A + PA(20:1(11Z)/24:0); catalyst: 1-Acyl-sn-glycerol-3-phosphate acyltransferase (Agpat2)
4. PA(20:1(11Z)/24:0) + Water => DG(20:1(11Z)/24:0/0:0) + Phosphate; catalyst: Phosphatidate phosphatase (Lpin1)
5. DG(20:1(11Z)/24:0/0:0) + Stearidonoyl-CoA => TG(20:1(11Z)/24:0/18:4(6Z,9Z,12Z,15Z)) + Coenzyme A; catalyst: Diacylglycerol O-acyltransferase

Proteins:
Glycerol-3-phosphate dehydrogenase [NAD(+)], cytoplasmic (Gpd1, P13707); Glycerol-3-phosphate dehydrogenase [NAD(+)], cytoplasmic (Gpd1, Q5DTS5); Glycerol-3-phosphate acyltransferase; 1-acyl-sn-glycerol-3-phosphate acyltransferase

Genes in the diagram:
Gpam, Agpat1, Lpin1, Dgat1

Metabolites:
Coenzyme A; DG(20:1(11Z)/24:0/0:0); Dihydroxyacetone phosphate; Glycerol 3-phosphate; Gondoyl-CoA; Hydrogen Ion; LysoPA(20:1(11Z)/0:0); NAD; NADH; PA(20:1(11Z)/24:0); Phosphate; Stearidonoyl-CoA; Tetracosanoyl-CoA  ; TG(20:1(11Z)/24:0/18:4(6Z,9Z,12Z,15Z)); Water

Summary:
A triglyceride (TG, triacylglycerol, TAG, or triacylglyceride) is an ester derived from glycerol and three fatty acids. Triglycerides are the main constituents of body fat in humans and other animals, as well as vegetable fat. They are also present in the blood to enable the bidirectional transference of adipose fat and blood glucose from the liver, and are a major component of human skin oils. (Wikipedia) De novo biosynthesis of triglycerides is also known as the phosphatidic acid pathway, and it is mainly associated with the liver and adipose tissue. All membrane-localized enzymes are coloured dark green in the image. First, dihydroxyacetone phosphate (or glycerone phosphate) from glycolysis is used by the cytosolic enzyme glycerol-3-phosphate dehydrogenase [NAD(+)] to synthesize sn-glycerol 3-phosphate. Second, the mitochondrial outer membrane enzyme glycerol-3-phosphate acyltransferase esterifies an acyl-group to the sn-1 position of sn-glycerol 3-phosphate to form 1-acyl-sn-glycerol 3-phosphate (lysophosphatidic acid or LPA). The next three steps are localized to the endoplasmic reticulum membrane. The enzyme 1-acyl-sn-glycerol-3-phosphate acyltransferase converts LPA into phosphatidic acid (1,2-diacyl-sn-glycerol 3-phosphate) by esterifying an acyl-group to the sn-2 position of the glycerol backbone. Next, magnesium-dependent phosphatidate phosphatase catalyzes the conversion of phosphatidic acid into diacylglycerol. Last, the enzyme diacylglycerol O-acyltransferase synthesizes triacylglycerol from diacylglycerol and a fatty acyl-CoA.

Pathway: De Novo Triacylglycerol Biosynthesis TG(20:1(11Z)/24:0/18:4(6Z,9Z,12Z,15Z)) (PW137852)